Path2Models BMID000000142802: Ether lipid metabolism
Organism: Listeria monocytogenes SLCC5850
2 reactions and 1 gene.
The model assigns no subsystems; reactions are grouped by the KEGG pathway of their KEGG reaction, so a group may be only a fragment of its pathway. Arrows are two-way because the pipeline did not curate directions.

1. Plasmenylethanolamine ethanolamine phosphohydrolase (MNXR17265_i), EC 3.1.4.3
   H(+) + phosphoethanolamine + 1-O-(alk-1-enyl)-2-O-acylglycerol <-> 1-(alk-1-enyl)-2-acyl-sn-glycero-3-phosphoethanolamine + H2O  (intracellular)
   Genes: LMOSLCC5850_0199

2. R07384 (MNXR17268_i), EC 2.7.8.1
   H(+) + 1-(alk-1-enyl)-2-acyl-sn-glycero-3-phosphoethanolamine + CMP <-> 1-O-(alk-1-enyl)-2-O-acylglycerol + CDP-ethanolamine(1-)  (intracellular)
   Genes: LMOSLCC5850_0199